Pathway: Biosynthesis of secondary metabolites - Shewanella mangrovisoli (part 3 of 3)
KEGG pathway smay01110
Organism: Shewanella mangrovisoli (Prokaryotes > Bacteria > other Gammaproteobacteria > Shewanella)
Projected from a reference pathway through KEGG orthologs, so not all of it need apply to this organism.

[Further reactions]
  L-Proline <=> (S)-1-Pyrroline-5-carboxylate. L-Proline + Quinone <=> (S)-1-Pyrroline-5-carboxylate + Hydroquinone (R01253, EC 1.5.5.2). Catalysed by RHH-type transcriptional regulator, proline utilization regulon repressor / proline dehydrogenase / delta 1-pyrroline-5-carboxylate dehydrogenase: putA (K0H60_04370).
  ATP + Glycerol <=> ADP + sn-Glycerol 3-phosphate (R00847, EC 2.7.1.30). Catalysed by glycerol kinase: glpK (K0H60_18855).
  CDP-diacylglycerol <=> Phosphatidylserine. CDP-diacylglycerol + L-Serine <=> CMP + Phosphatidylserine (R01800, EC 2.7.8.8). Catalysed by CDP-diacylglycerol---serine O-phosphatidyltransferase: pssA (K0H60_10095); CDP-diacylglycerol---serine O-phosphatidyltransferase: pssA (K0H60_15870).
  Phosphatidylserine <=> Phosphatidylethanolamine. Phosphatidylserine <=> Phosphatidylethanolamine + CO2 (R02055, EC 4.1.1.65). Catalysed by phosphatidylserine decarboxylase: asd (K0H60_03230).
  Phosphatidate <=> CDP-diacylglycerol. CTP + Phosphatidate <=> Diphosphate + CDP-diacylglycerol (R01799, EC 2.7.7.41). Catalysed by phosphatidate cytidylyltransferase: K0H60_14150.
  Phosphatidate <=> 1-Acyl-sn-glycerol 3-phosphate. Phosphatidate + CoA <=> 1-Acyl-sn-glycerol 3-phosphate + Acyl-CoA (R02241, EC 2.3.1.51). Catalysed by 1-acyl-sn-glycerol-3-phosphate acyltransferase: K0H60_03130.
  1,2-Diacyl-sn-glycerol <=> Phosphatidate. ATP + 1,2-Diacyl-sn-glycerol <=> ADP + Phosphatidate (R02240, EC 2.7.1.107). Catalysed by diacylglycerol kinase (ATP): K0H60_11790.
  ADP <=> ATP. ATP + NDP <=> ADP + Nucleoside triphosphate (R00331, EC 2.7.4.6). Catalysed by nucleoside-diphosphate kinase: ndk (K0H60_11340).
  L-Glutamate 5-semialdehyde <=> L-Glutamyl 5-phosphate. L-Glutamate 5-semialdehyde + Orthophosphate + NADP+ <=> L-Glutamyl 5-phosphate + NADPH + H+ (R03313, EC 1.2.1.41). Catalysed by glutamate-5-semialdehyde dehydrogenase: K0H60_05050, K0H60_20260.
  N-Acetyl-L-glutamate 5-semialdehyde <=> N-Acetyl-L-glutamate 5-phosphate. N-Acetyl-L-glutamate 5-semialdehyde + Orthophosphate + NADP+ <=> N-Acetyl-L-glutamate 5-phosphate + NADPH + H+ (R03443, EC 1.2.1.38). Catalysed by N-acetyl-gamma-glutamyl-phosphate reductase: argC (K0H60_19495).
  L-Ornithine <=> Putrescine. L-Ornithine <=> Putrescine + CO2 (R00670, EC 4.1.1.17). Catalysed by ornithine decarboxylase: K0H60_18425, speF (K0H60_19320).
  S-Adenosylmethioninamine + Putrescine <=> Spermidine. S-Adenosylmethioninamine + Putrescine <=> 5'-Methylthioadenosine + Spermidine (R01920, EC 2.5.1.16). Catalysed by spermidine synthase: K0H60_04420.
  sn-Glycerol 3-phosphate <=> Glycerone phosphate. sn-Glycerol 3-phosphate + NAD+ <=> Glycerone phosphate + NADH + H+ (R00842, EC 1.1.1.94). Catalysed by glycerol-3-phosphate dehydrogenase (NAD(P)+): gpsA (K0H60_00490).
  sn-Glycerol 3-phosphate <=> Glycerone phosphate. sn-Glycerol 3-phosphate + NADP+ <=> Glycerone phosphate + NADPH + H+ (R00844, EC 1.1.1.94). Catalysed by glycerol-3-phosphate dehydrogenase (NAD(P)+): gpsA.
  sn-Glycerol 3-phosphate <=> Glycerone phosphate. sn-Glycerol 3-phosphate + FAD <=> Glycerone phosphate + FADH2 (R00848, EC 1.1.5.3). Catalysed by glycerol-3-phosphate dehydrogenase: K0H60_16590.
  sn-Glycerol 3-phosphate <=> 1-Acyl-sn-glycerol 3-phosphate. sn-Glycerol 3-phosphate + Acyl-CoA <=> 1-Acyl-sn-glycerol 3-phosphate + CoA (R00851, EC 2.3.1.15). Catalysed by glycerol-3-phosphate O-acyltransferase: plsB (K0H60_19915).
  sn-Glycerol 3-phosphate <=> 1-Acyl-sn-glycerol 3-phosphate. Acyl phosphate + sn-Glycerol 3-phosphate <=> 1-Acyl-sn-glycerol 3-phosphate + Orthophosphate (R12241, EC 2.3.1.275). Catalysed by acyl phosphate:glycerol-3-phosphate acyltransferase: plsY (K0H60_15425).
  D-Ribulose 5-phosphate <=> D-Xylulose 5-phosphate (R01529, EC 5.1.3.1). Catalysed by ribulose-phosphate 3-epimerase: rpe (K0H60_19410).
  2-Polyprenyl-6-methoxyphenol <=> 2-Polyprenyl-6-methoxy-1,4-benzoquinone. 2-Polyprenyl-6-methoxyphenol + Oxygen <=> 2-Polyprenyl-6-methoxy-1,4-benzoquinone + H2O (R08773, EC 1.14.13.-). Catalysed by 2-octaprenyl-6-methoxyphenol hydroxylase: ubiH.
  2-Polyprenyl-6-methoxy-1,4-benzoquinone <=> 2-Polyprenyl-3-methyl-6-methoxy-1,4-benzoquinone. 2-Polyprenyl-6-methoxy-1,4-benzoquinone + S-Adenosyl-L-methionine <=> 2-Polyprenyl-3-methyl-6-methoxy-1,4-benzoquinone + S-Adenosyl-L-homocysteine (R08774). Catalysed by demethylmenaquinone methyltransferase / 2-methoxy-6-polyprenyl-1,4-benzoquinol methylase: ubiE.
  2-Polyprenyl-3-methyl-6-methoxy-1,4-benzoquinone <=> 2-Polyprenyl-3-methyl-5-hydroxy-6-methoxy-1,4-benzoquinone. 2-Polyprenyl-3-methyl-6-methoxy-1,4-benzoquinone + Reduced acceptor + Oxygen <=> 2-Polyprenyl-3-methyl-5-hydroxy-6-methoxy-1,4-benzoquinone + Acceptor + H2O (R08775, EC 1.14.13.-). Catalysed by 3-demethoxyubiquinol 3-hydroxylase: K0H60_05330.
  D-Fructose 1,6-bisphosphate <=> Glycerone phosphate + D-Glyceraldehyde 3-phosphate (R01068, EC 4.1.2.13). Catalysed by fructose-bisphosphate aldolase, class II: fba (K0H60_16790).
  D-Glyceraldehyde 3-phosphate <=> Glycerone phosphate (R01015, EC 5.3.1.1). Catalysed by triosephosphate isomerase (TIM): tpiA (K0H60_05445).
  D-Glyceraldehyde 3-phosphate <=> 3-Phospho-D-glyceroyl phosphate. D-Glyceraldehyde 3-phosphate + Orthophosphate + NAD+ <=> 3-Phospho-D-glyceroyl phosphate + NADH + H+ (R01061, EC 1.2.1.12). Catalysed by glyceraldehyde 3-phosphate dehydrogenase (phosphorylating): K0H60_10675, gap (K0H60_10685).
  D-Glyceraldehyde 3-phosphate + D-Fructose 6-phosphate <=> D-Erythrose 4-phosphate + D-Xylulose 5-phosphate. D-Fructose 6-phosphate + D-Glyceraldehyde 3-phosphate <=> D-Erythrose 4-phosphate + D-Xylulose 5-phosphate (R01067, EC 2.2.1.1). Catalysed by transketolase: tkt (K0H60_16805).
  D-Glyceraldehyde 3-phosphate + Sedoheptulose 7-phosphate <=> D-Xylulose 5-phosphate + D-Ribose 5-phosphate. Sedoheptulose 7-phosphate + D-Glyceraldehyde 3-phosphate <=> D-Ribose 5-phosphate + D-Xylulose 5-phosphate (R01641, EC 2.2.1.1). Catalysed by transketolase: tkt.
  D-Ribose 5-phosphate <=> 5-Phospho-alpha-D-ribose 1-diphosphate. ATP + D-Ribose 5-phosphate <=> AMP + 5-Phospho-alpha-D-ribose 1-diphosphate (R01049, EC 2.7.6.1). Catalysed by ribose-phosphate pyrophosphokinase: K0H60_04115.
  D-Ribose 5-phosphate <=> D-Ribulose 5-phosphate (R01056, EC 5.3.1.6). Catalysed by ribose 5-phosphate isomerase A: rpiA (K0H60_05165).
  D-Glyceraldehyde 3-phosphate + Sedoheptulose 7-phosphate <=> D-Erythrose 4-phosphate + D-Fructose 6-phosphate. Sedoheptulose 7-phosphate + D-Glyceraldehyde 3-phosphate <=> D-Erythrose 4-phosphate + D-Fructose 6-phosphate (R08575, EC 2.2.1.2). Catalysed by transaldolase: tal (K0H60_15750).
  D-Fructose 6-phosphate <=> D-Fructose 1,6-bisphosphate. D-Fructose 1,6-bisphosphate + H2O <=> D-Fructose 6-phosphate + Orthophosphate (R00762, EC 3.1.3.11). Catalysed by fructose-1,6-bisphosphatase I: K0H60_03560.
  2-Oxoadipate <=> Glutaryl-CoA. 2-Oxoadipate + CoA + NAD+ <=> Glutaryl-CoA + CO2 + NADH + H+ (R01933, EC 1.2.1.-). Catalysed by dihydrolipoyl dehydrogenase: lpdA; 2-oxoglutarate dehydrogenase E2 component (dihydrolipoamide succinyltransferase): odhB.
  Indole <=> L-Tryptophan. L-Serine + Indole <=> L-Tryptophan + H2O (R00674, EC 4.2.1.20). Catalysed by tryptophan synthase alpha chain: trpA; tryptophan synthase beta chain: trpB.
  S-Adenosyl-L-methionine <=> S-Adenosylmethioninamine. S-Adenosyl-L-methionine + H+ <=> S-Adenosylmethioninamine + CO2 (R00178, EC 4.1.1.50). Catalysed by S-adenosylmethionine decarboxylase: K0H60_08460.
  L-Arginine <=> Agmatine. L-Arginine <=> Agmatine + CO2 (R00566, EC 4.1.1.19). Catalysed by arginine decarboxylase: speA (K0H60_08455).
  Agmatine <=> N-Carbamoylputrescine. Agmatine + H2O <=> N-Carbamoylputrescine + Ammonia (R01416, EC 3.5.3.12). Catalysed by agmatine deiminase: aguA (K0H60_17350).
  Prephenate <=> 3-(4-Hydroxyphenyl)pyruvate. Prephenate + NAD+ <=> 3-(4-Hydroxyphenyl)pyruvate + CO2 + NADH + H+ (R01728, EC 1.3.1.12). Catalysed by chorismate mutase / prephenate dehydrogenase: tyrA.
  Isocitrate <=> 2-Oxoglutarate. Isocitrate + NAD+ <=> 2-Oxoglutarate + CO2 + NADH + H+ (R00709, EC 1.1.1.41). Catalysed by isocitrate dehydrogenase (NAD+): K0H60_14565.
  Isocitrate <=> Oxalosuccinate. Isocitrate + NADP+ <=> Oxalosuccinate + NADPH + H+ (R01899, EC 1.1.1.42). Catalysed by isocitrate dehydrogenase: K0H60_09075.
  Oxalosuccinate <=> 2-Oxoglutarate. Oxalosuccinate <=> 2-Oxoglutarate + CO2 (R00268, EC 1.1.1.42). Catalysed by isocitrate dehydrogenase: K0H60_09075.
  (S)-Malate <=> Fumarate. (S)-Malate <=> Fumarate + H2O (R01082, EC 4.2.1.2). Catalysed by fumarate hydratase, class I: K0H60_11480.
  D-Glucose 1-phosphate <=> alpha-D-Glucose 6-phosphate (R00959, EC 5.4.2.2). Catalysed by phosphoglucomutase: pgm (K0H60_10725).
  alpha-D-Glucose 6-phosphate <=> beta-D-Glucose 6-phosphate (R02739, EC 5.1.3.15, 5.3.1.9). Catalysed by glucose-6-phosphate 1-epimerase: K0H60_12895; glucose-6-phosphate isomerase: pgi (K0H60_15755).
  beta-D-Glucose 6-phosphate <=> D-Glucono-1,5-lactone 6-phosphate. beta-D-Glucose 6-phosphate + NADP+ <=> D-Glucono-1,5-lactone 6-phosphate + NADPH + H+ (R02736, EC 1.1.1.363, 1.1.1.49). Catalysed by glucose-6-phosphate 1-dehydrogenase: zwf (K0H60_10800).
  D-Glucono-1,5-lactone 6-phosphate <=> 6-Phospho-D-gluconate. D-Glucono-1,5-lactone 6-phosphate + H2O <=> 6-Phospho-D-gluconate (R02035, EC 3.1.1.31). Catalysed by 6-phosphogluconolactonase: pgl (K0H60_10795).
  6-Phospho-D-gluconate <=> D-Ribulose 5-phosphate. 6-Phospho-D-gluconate + NADP+ <=> D-Ribulose 5-phosphate + CO2 + NADPH + H+ (R01528, EC 1.1.1.44). Catalysed by 6-phosphogluconate dehydrogenase: gndA (K0H60_08715).
  6-Phospho-D-gluconate <=> D-Ribulose 5-phosphate. 6-Phospho-D-gluconate + NAD+ <=> D-Ribulose 5-phosphate + CO2 + NADH + H+ (R10221, EC 1.1.1.343). Catalysed by 6-phosphogluconate dehydrogenase: gndA.
  beta-D-Glucose 6-phosphate <=> D-Glucono-1,5-lactone 6-phosphate. beta-D-Glucose 6-phosphate + NAD+ <=> D-Glucono-1,5-lactone 6-phosphate + NADH + H+ (R10907, EC 1.1.1.363). Catalysed by glucose-6-phosphate 1-dehydrogenase: zwf.
  alpha-D-Glucose 6-phosphate <=> beta-D-Fructose 6-phosphate (R02740, EC 5.3.1.9). Catalysed by glucose-6-phosphate isomerase: pgi.
  alpha-D-Glucose 6-phosphate <=> D-Fructose 6-phosphate (R13199, EC 5.3.1.9). Catalysed by glucose-6-phosphate isomerase: pgi.
  D-Glucose 1-phosphate <=> D-Glucose 6-phosphate (R08639, EC 5.4.2.2). Catalysed by phosphoglucomutase: pgm.
  D-Glucose 6-phosphate <=> D-Fructose 6-phosphate (R00771, EC 5.3.1.9). Catalysed by glucose-6-phosphate isomerase: pgi.
  1D-myo-Inositol 3-phosphate <=> myo-Inositol. 1D-myo-Inositol 3-phosphate + H2O <=> myo-Inositol + Orthophosphate (R01187, EC 3.1.3.25). Catalysed by myo-inositol-1(or 4)-monophosphatase: suhB (K0H60_11405).
  Starch <=> D-Glucose 1-phosphate. Starch + Orthophosphate <=> Amylose + D-Glucose 1-phosphate (R02111, EC 2.4.1.1). Catalysed by glycogen phosphorylase: K0H60_14745; 4-alpha-glucanotransferase: malQ (K0H60_14760).
  L-Homoserine <=> O-Succinyl-L-homoserine. Succinyl-CoA + L-Homoserine <=> CoA + O-Succinyl-L-homoserine (R01777, EC 2.3.1.46). Catalysed by homoserine O-succinyltransferase/O-acetyltransferase: metA (K0H60_13965).
  O-Succinyl-L-homoserine <=> Succinate + L-Cystathionine. O-Succinyl-L-homoserine + L-Cysteine <=> L-Cystathionine + Succinate (R03260, EC 2.5.1.48). Catalysed by cystathionine gamma-synthase: metB (K0H60_18105).
  Succinate <=> Succinyl-CoA. ATP + Succinate + CoA <=> ADP + Orthophosphate + Succinyl-CoA (R00405, EC 6.2.1.5). Catalysed by succinyl-CoA synthetase alpha subunit: sucD (K0H60_08890); succinyl-CoA synthetase beta subunit: sucC (K0H60_08885).
  Succinate <=> Fumarate. Quinone + Succinate <=> Hydroquinone + Fumarate (R02164, EC 1.3.5.1). Catalysed by succinate dehydrogenase flavoprotein subunit: K0H60_02360; succinate dehydrogenase flavoprotein subunit: sdhA (K0H60_08865); succinate dehydrogenase iron-sulfur subunit: K0H60_08870; succinate dehydrogenase cytochrome b subunit: sdhC (K0H60_08855); succinate dehydrogenase membrane anchor subunit: sdhD (K0H60_08860); succinate dehydrogenase iron-sulfur subunit: K0H60_02365; succinate dehydrogenase subunit C: K0H60_02350, K0H60_02355.
  Succinate <=> Fumarate. Succinate + 2 Ferricytochrome c <=> Fumarate + 2 Ferrocytochrome c (R13137, EC 1.3.2.4). Catalysed by fumarate reductase (cytochrome): fccA (K0H60_16630).
  L-Threonine <=> Glycine. L-Threonine <=> Glycine + Acetaldehyde (R00751, EC 4.1.2.48). Catalysed by threonine aldolase: ltaE (K0H60_06465).
  L-Threonine <=> 2-Oxobutanoate. L-Threonine <=> 2-Oxobutanoate + Ammonia (R00996, EC 4.3.1.19). Catalysed by threonine dehydratase: ilvA.
  Fe-coproporphyrin III <=> Coproporphyrin III. Fe-coproporphyrin III + 2 H+ <=> Coproporphyrin III + Fe2+ (R11329, EC 4.99.1.9). Catalysed by protoporphyrin/coproporphyrin ferrochelatase: hemH.
  Aminofructose 6-phosphate <=> Iminoerythrose 4-phosphate. Aminofructose 6-phosphate + D-Ribose 5-phosphate <=> Iminoerythrose 4-phosphate + Sedoheptulose 7-phosphate (R06590, EC 2.2.1.1). Catalysed by transketolase: tkt.
  AMP <=> ADP. ATP + AMP <=> 2 ADP (R00127, EC 2.7.4.3). Catalysed by adenylate kinase: adk (K0H60_12280).
  IMP <=> 1-(5'-Phosphoribosyl)-5-formamido-4-imidazolecarboxamide. IMP + H2O <=> 1-(5'-Phosphoribosyl)-5-formamido-4-imidazolecarboxamide (R01127, EC 3.5.4.10). Catalysed by phosphoribosylaminoimidazolecarboxamide formyltransferase / IMP cyclohydrolase: purH (K0H60_02550).
  IMP <=> Xanthosine 5'-phosphate. IMP + NAD+ + H2O <=> Xanthosine 5'-phosphate + NADH + H+ (R01130, EC 1.1.1.205). Catalysed by IMP dehydrogenase: guaB (K0H60_06600).
  Xanthosine 5'-phosphate <=> Xanthine. Xanthosine 5'-phosphate + Diphosphate <=> Xanthine + 5-Phospho-alpha-D-ribose 1-diphosphate (R02142, EC 2.4.2.8). Catalysed by hypoxanthine phosphoribosyltransferase: hpt (K0H60_04255).
  Xanthosine 5'-phosphate <=> Xanthosine. Xanthosine 5'-phosphate + H2O <=> Xanthosine + Orthophosphate (R02719, EC 3.1.3.5). Catalysed by 5'-nucleotidase: K0H60_06545; 5'-nucleotidase: K0H60_12865; 5'/3'-nucleotidase: surE (K0H60_05970); 5'-nucleotidase / UDP-sugar diphosphatase: ushA (K0H60_12345).
  Xanthosine <=> Xanthine. Xanthosine + Orthophosphate <=> Xanthine + alpha-D-Ribose 1-phosphate (R02297, EC 2.4.2.1). Catalysed by purine-nucleoside phosphorylase: deoD (K0H60_05550), deoD (K0H60_12620); purine/pyrimidine-nucleoside phosphorylase: K0H60_01630.
  L-Asparagine <=> L-Aspartate. L-Asparagine + H2O <=> L-Aspartate + Ammonia (R00485, EC 3.5.1.1). Catalysed by L-asparaginase: ansA (K0H60_09970); L-asparaginase / beta-aspartyl-peptidase: K0H60_09595.
  Sulfate <=> Adenylyl sulfate. ATP + Sulfate <=> Diphosphate + Adenylyl sulfate (R00529, EC 2.7.7.4). Catalysed by sulfate adenylyltransferase subunit 1: cysN (K0H60_04595); sulfate adenylyltransferase subunit 2: cysD (K0H60_04590).
  L-Asparagine <=> L-Aspartate. ATP + L-Aspartate + L-Glutamine + H2O <=> AMP + Diphosphate + L-Asparagine + L-Glutamate (R00578, EC 6.3.5.4). Catalysed by asparagine synthase (glutamine-hydrolysing): asnB (K0H60_12875).
  Ethanol <=> Acetaldehyde. Ethanol + NADP+ <=> Acetaldehyde + NADPH + H+ (R00746, EC 1.1.1.2). Catalysed by alcohol dehydrogenase (NADP+): K0H60_08795.
  Ethanol <=> Acetaldehyde. Ethanol + NAD+ <=> Acetaldehyde + NADH + H+ (R00754, EC 1.1.1.1). Catalysed by S-(hydroxymethyl)glutathione dehydrogenase / alcohol dehydrogenase: K0H60_09310; acetaldehyde dehydrogenase / alcohol dehydrogenase: adhE (K0H60_09265); alcohol dehydrogenase: yiaY (K0H60_14775).
  5-Phosphoribosylamine <=> 5-Phospho-alpha-D-ribose 1-diphosphate. 5-Phosphoribosylamine + Diphosphate + L-Glutamate <=> L-Glutamine + 5-Phospho-alpha-D-ribose 1-diphosphate + H2O (R01072, EC 2.4.2.14). Catalysed by amidophosphoribosyltransferase: purF (K0H60_07735).
  L-Leucine <=> 4-Methyl-2-oxopentanoate. L-Leucine + H2O + NAD+ <=> 4-Methyl-2-oxopentanoate + Ammonia + NADH + H+ (R01088, EC 1.4.1.9). Catalysed by leucine dehydrogenase: K0H60_09035.
  L-Leucine <=> 4-Methyl-2-oxopentanoate. L-Leucine + 2-Oxoglutarate <=> 4-Methyl-2-oxopentanoate + L-Glutamate (R01090, EC 2.6.1.42). Catalysed by branched-chain amino acid aminotransferase: K0H60_19195.
  Butanoyl-CoA <=> Crotonoyl-CoA. Butanoyl-CoA + NAD+ <=> Crotonoyl-CoA + NADH + H+ (R01171, EC 1.3.1.44). Catalysed by enoyl-[acyl-carrier protein] reductase / trans-2-enoyl-CoA reductase (NAD+): K0H60_13390.
  alpha-D-Glucose <=> beta-D-Glucose (R01602, EC 5.1.3.3). Catalysed by aldose 1-epimerase: K0H60_10460, K0H60_17925.
  Apo-[acyl-carrier protein] <=> Acyl-carrier protein. CoA + Apo-[acyl-carrier protein] <=> Adenosine 3',5'-bisphosphate + Acyl-carrier protein (R01625, EC 2.7.8.7). Catalysed by holo-[acyl-carrier protein] synthase: acpS (K0H60_15140).
  (S)-3-Hydroxybutanoyl-CoA <=> Acetoacetyl-CoA. (S)-3-Hydroxybutanoyl-CoA + NAD+ <=> Acetoacetyl-CoA + NADH + H+ (R01975, EC 1.1.1.35). Catalysed by 3-hydroxyacyl-CoA dehydrogenase / enoyl-CoA hydratase / 3-hydroxybutyryl-CoA epimerase: fadJ (K0H60_07625); 3-hydroxyacyl-CoA dehydrogenase / enoyl-CoA hydratase / 3-hydroxybutyryl-CoA epimerase / enoyl-CoA isomerase: fadB (K0H60_00320).
  N-Acetylornithine <=> N-Acetyl-L-glutamate 5-semialdehyde. N-Acetylornithine + 2-Oxoglutarate <=> N-Acetyl-L-glutamate 5-semialdehyde + L-Glutamate (R02283, EC 2.6.1.11). Catalysed by acetylornithine/N-succinyldiaminopimelate aminotransferase: K0H60_03360.
  (S)-3-Hydroxybutanoyl-CoA <=> Crotonoyl-CoA. (S)-3-Hydroxybutanoyl-CoA <=> Crotonoyl-CoA + H2O (R03026, EC 4.2.1.17). Catalysed by 3-hydroxyacyl-CoA dehydrogenase / enoyl-CoA hydratase / 3-hydroxybutyryl-CoA epimerase: fadJ; 3-hydroxyacyl-CoA dehydrogenase / enoyl-CoA hydratase / 3-hydroxybutyryl-CoA epimerase / enoyl-CoA isomerase: fadB.
  Links (S)-2-Methylbutanoyl-CoA and CoA. (S)-2-Methylbutanoyl-CoA + Enzyme N6-(dihydrolipoyl)lysine <=> CoA + [Dihydrolipoyllysine-residue (2-methylpropanoyl)transferase] S-(2-methylbutanoyl)dihydrolipoyllysine (R03174, EC 2.3.1.168). Catalysed by 2-oxoisovalerate dehydrogenase E2 component (dihydrolipoyl transacylase): K0H60_10700.
  5-Phosphoribosylamine <=> 5'-Phosphoribosylglycinamide. ATP + 5-Phosphoribosylamine + Glycine <=> ADP + Orthophosphate + 5'-Phosphoribosylglycinamide (R04144, EC 6.3.4.13). Catalysed by phosphoribosylamine---glycine ligase: purD (K0H60_02545).
  5'-Phosphoribosylglycinamide <=> 5'-Phosphoribosyl-N-formylglycinamide. 10-Formyltetrahydrofolate + 5'-Phosphoribosylglycinamide <=> Tetrahydrofolate + 5'-Phosphoribosyl-N-formylglycinamide (R04325, EC 2.1.2.2). Catalysed by phosphoribosylglycinamide formyltransferase 1: purN (K0H60_12860).
  5'-Phosphoribosyl-N-formylglycinamide <=> 2-(Formamido)-N1-(5'-phosphoribosyl)acetamidine. ATP + 5'-Phosphoribosyl-N-formylglycinamide + L-Glutamine + H2O <=> ADP + Orthophosphate + 2-(Formamido)-N1-(5'-phosphoribosyl)acetamidine + L-Glutamate (R04463, EC 6.3.5.3). Catalysed by phosphoribosylformylglycinamidine synthase: purL (K0H60_06620).
  2-(Formamido)-N1-(5'-phosphoribosyl)acetamidine <=> Aminoimidazole ribotide. ATP + 2-(Formamido)-N1-(5'-phosphoribosyl)acetamidine <=> ADP + Orthophosphate + Aminoimidazole ribotide (R04208, EC 6.3.3.1). Catalysed by phosphoribosylformylglycinamidine cyclo-ligase: purM (K0H60_12855).
  Aminoimidazole ribotide <=> 5-Carboxyamino-1-(5-phospho-D-ribosyl)imidazole. ATP + Aminoimidazole ribotide + HCO3- <=> ADP + Orthophosphate + 5-Carboxyamino-1-(5-phospho-D-ribosyl)imidazole (R07404, EC 6.3.4.18). Catalysed by 5-(carboxyamino)imidazole ribonucleotide synthase: purK (K0H60_15795).
  5-Carboxyamino-1-(5-phospho-D-ribosyl)imidazole <=> 1-(5-Phospho-D-ribosyl)-5-amino-4-imidazolecarboxylate (R07405, EC 5.4.99.18). Catalysed by 5-(carboxyamino)imidazole ribonucleotide mutase: purE (K0H60_15790).
  1-(5-Phospho-D-ribosyl)-5-amino-4-imidazolecarboxylate <=> 1-(5'-Phosphoribosyl)-5-amino-4-(N-succinocarboxamide)-imidazole. ATP + 1-(5-Phospho-D-ribosyl)-5-amino-4-imidazolecarboxylate + L-Aspartate <=> ADP + Orthophosphate + 1-(5'-Phosphoribosyl)-5-amino-4-(N-succinocarboxamide)-imidazole (R04591, EC 6.3.2.6). Catalysed by phosphoribosylaminoimidazole-succinocarboxamide synthase: K0H60_18140.
  1-(5'-Phosphoribosyl)-5-amino-4-(N-succinocarboxamide)-imidazole <=> 1-(5'-Phosphoribosyl)-5-amino-4-imidazolecarboxamide. 1-(5'-Phosphoribosyl)-5-amino-4-(N-succinocarboxamide)-imidazole <=> Fumarate + 1-(5'-Phosphoribosyl)-5-amino-4-imidazolecarboxamide (R04559, EC 4.3.2.2). Catalysed by adenylosuccinate lyase: purB (K0H60_09050).
  1-(5'-Phosphoribosyl)-5-amino-4-imidazolecarboxamide <=> 1-(5'-Phosphoribosyl)-5-formamido-4-imidazolecarboxamide. 10-Formyltetrahydrofolate + 1-(5'-Phosphoribosyl)-5-amino-4-imidazolecarboxamide <=> Tetrahydrofolate + 1-(5'-Phosphoribosyl)-5-formamido-4-imidazolecarboxamide (R04560, EC 2.1.2.3). Catalysed by phosphoribosylaminoimidazolecarboxamide formyltransferase / IMP cyclohydrolase: purH.
  5'-Phosphoribosylglycinamide <=> 5'-Phosphoribosyl-N-formylglycinamide. Formate + ATP + 5'-Phosphoribosylglycinamide <=> ADP + Orthophosphate + 5'-Phosphoribosyl-N-formylglycinamide (R06974, EC 6.3.1.21). Catalysed by phosphoribosylglycinamide formyltransferase 2: purT (K0H60_16035).
  (2S,3S)-3-Hydroxy-2-methylbutanoyl-CoA <=> 2-Methylacetoacetyl-CoA. (2S,3S)-3-Hydroxy-2-methylbutanoyl-CoA + NAD+ <=> 2-Methylacetoacetyl-CoA + NADH + H+ (R04203, EC 1.1.1.35). Catalysed by 3-hydroxyacyl-CoA dehydrogenase / enoyl-CoA hydratase / 3-hydroxybutyryl-CoA epimerase: fadJ; 3-hydroxyacyl-CoA dehydrogenase / enoyl-CoA hydratase / 3-hydroxybutyryl-CoA epimerase / enoyl-CoA isomerase: fadB.
  (2S,3S)-3-Hydroxy-2-methylbutanoyl-CoA <=> 2-Methylbut-2-enoyl-CoA. (2S,3S)-3-Hydroxy-2-methylbutanoyl-CoA <=> 2-Methylbut-2-enoyl-CoA + H2O (R04204, EC 4.2.1.17). Catalysed by 3-hydroxyacyl-CoA dehydrogenase / enoyl-CoA hydratase / 3-hydroxybutyryl-CoA epimerase: fadJ; 3-hydroxyacyl-CoA dehydrogenase / enoyl-CoA hydratase / 3-hydroxybutyryl-CoA epimerase / enoyl-CoA isomerase: fadB.
  2-Octaprenyl-6-methoxy-1,4-benzoquinone <=> 2-Octaprenyl-3-methyl-6-methoxy-1,4-benzoquinone. 2-Octaprenyl-6-methoxy-1,4-benzoquinone + S-Adenosyl-L-methionine <=> 2-Octaprenyl-3-methyl-6-methoxy-1,4-benzoquinone + S-Adenosyl-L-homocysteine (R04990). Catalysed by demethylmenaquinone methyltransferase / 2-methoxy-6-polyprenyl-1,4-benzoquinol methylase: ubiE.
  2-Octaprenyl-3-methyl-5-hydroxy-6-methoxy-1,4-benzoquinone <=> Ubiquinone-8. 2-Octaprenyl-3-methyl-5-hydroxy-6-methoxy-1,4-benzoquinone + S-Adenosyl-L-methionine <=> Ubiquinone-8 + S-Adenosyl-L-homocysteine (R05614, EC 2.1.1.64). Catalysed by 2-polyprenyl-6-hydroxyphenyl methylase / 3-demethylubiquinone-9 3-methyltransferase: ubiG.
  UDP-glucose <=> D-Glucose 1-phosphate. UTP + D-Glucose 1-phosphate <=> Diphosphate + UDP-glucose (R00289, EC 2.7.7.9). Catalysed by UTP--glucose-1-phosphate uridylyltransferase: galU (K0H60_14015).
  D-Fructose <=> D-Fructose 6-phosphate. ATP + D-Fructose <=> ADP + D-Fructose 6-phosphate (R00760, EC 2.7.1.4). Catalysed by fructokinase: mak (K0H60_14055).
  Sucrose <=> D-Fructose. Sucrose + H2O <=> D-Fructose + D-Glucose (R00801, EC 3.2.1.20). Catalysed by alpha-glucosidase: K0H60_09810, K0H60_11525.
  (S)-3-Methyl-2-oxopentanoic acid + Enzyme N6-(lipoyl)lysine <=> [Dihydrolipoyllysine-residue (2-methylpropanoyl)transferase] S-(2-methylbutanoyl)dihydrolipoyllysine + CO2 (R04225, EC 1.2.4.4). Catalysed by 2-oxoisovalerate dehydrogenase E1 component subunit alpha: K0H60_10710; 2-oxoisovalerate dehydrogenase E1 component subunit beta: K0H60_10705.
  Enzyme N6-(dihydrolipoyl)lysine + NAD+ <=> Enzyme N6-(lipoyl)lysine + NADH + H+ (R07618, EC 1.8.1.4). Catalysed by dihydrolipoyl dehydrogenase: lpdA.

[Other genes on the map]
  plsX (K0H60_12940): phosphate acyltransferase PlsX [K03621; EC 2.3.1.274]
  K0H60_05675: SCP2 sterol-binding domain-containing protein [K24843]

[Modules complete in this genome]
  Valine/isoleucine biosynthesis, pyruvate => valine / 2-oxobutanoate => isoleucine (M00019)
  Cysteine biosynthesis, serine => cysteine (M00021)
  Shikimate pathway, phosphoenolpyruvate + erythrose-4P => chorismate (M00022)
  Tryptophan biosynthesis, chorismate => tryptophan (M00023)
  Phenylalanine biosynthesis, chorismate => phenylpyruvate => phenylalanine (M00024)
  Riboflavin biosynthesis, plants and bacteria, GTP => riboflavin/FMN/FAD (M00125)
  Histidine biosynthesis, PRPP => histidine (M00026)
  Glyoxylate cycle (M00012)
  Menaquinone biosynthesis, chorismate (+ polyprenyl-PP) => menaquinol (M00116)
  Ubiquinone biosynthesis, prokaryotes, chorismate (+ polyprenyl-PP) => ubiquinol (M00117)
  Threonine biosynthesis, aspartate => homoserine => threonine (M00018)
  Heme biosynthesis, plants and bacteria, glutamate => heme (M00121)
  Leucine biosynthesis, 2-oxoisovalerate => 2-oxoisocaproate (M00432)
  dTDP-L-Rha biosynthesis, Glc-1P => dTDP-L-Rha (M00793)
  Ubiquinone biosynthesis, O2-independent, prokaryotes, chorismate (+ polyprenyl-PP) => ubiquinol (M00989)

[Related pathways]
  Glycolysis / Gluconeogenesis; Citrate cycle (TCA cycle); Pentose phosphate pathway; Ascorbate and aldarate metabolism; Ubiquinone and other terpenoid-quinone biosynthesis; Arginine biosynthesis; Purine metabolism; Alanine, aspartate and glutamate metabolism; Glycine, serine and threonine metabolism; Monobactam biosynthesis; Cysteine and methionine metabolism; Valine, leucine and isoleucine degradation; Valine, leucine and isoleucine biosynthesis; Lysine biosynthesis; Carbapenem biosynthesis; Histidine metabolism; Tryptophan metabolism; Phenylalanine, tyrosine and tryptophan biosynthesis; Novobiocin biosynthesis; Cyanoamino acid metabolism; Starch and sucrose metabolism; Streptomycin biosynthesis; Polyketide sugar unit biosynthesis; Acarbose and validamycin biosynthesis; Glycerophospholipid metabolism; alpha-Linolenic acid metabolism; Glyoxylate and dicarboxylate metabolism; Butanoate metabolism; Riboflavin metabolism; Pantothenate and CoA biosynthesis; Porphyrin metabolism; Terpenoid backbone biosynthesis; Biosynthesis of various plant secondary metabolites
